# Glycerolipid metabolism - Aquimarina sp. AD1
KEGG pathway aqa00561
Organism: Aquimarina sp. AD1 (Prokaryotes > Bacteria > Bacteroidota > Aquimarina)
Projected from a reference pathway through KEGG orthologs, so not all of it need apply to this organism.
Class: Metabolism > Lipid metabolism

Reactions
- 1-Acyl-sn-glycerol 3-phosphate => Phosphatidate. Phosphatidate + CoA <=> 1-Acyl-sn-glycerol 3-phosphate + Acyl-CoA (R02241, EC 2.3.1.51). Catalysed by 1-acyl-sn-glycerol-3-phosphate acyltransferase: D1815_17665, D1815_18035.
- Glycerol => sn-Glycerol 3-phosphate. ATP + Glycerol <=> ADP + sn-Glycerol 3-phosphate (R00847, EC 2.7.1.30). Catalysed by glycerol kinase: glpK (D1815_14170).
- D-Glyceraldehyde <=> D-Glycerate. D-Glyceraldehyde + NAD+ + H2O <=> D-Glycerate + NADH + H+ (R01752, EC 1.2.1.3). Catalysed by aldehyde dehydrogenase (NAD+): D1815_22160.

Compounds on the reference map, across all species
UDP-glucose; Acyl-CoA; sn-Glycerol 3-phosphate; D-Glucose 1-phosphate; Glycerone phosphate; Glycerol; Fatty acid; Acyl-[acyl-carrier protein]; Glycerone; 3-Phospho-D-glycerate; D-Glycerate; Phosphatidate; Triacylglycerol; D-Glyceraldehyde; 2-Phospho-D-glycerate; 1,2-Diacyl-sn-glycerol; 1-Acyl-sn-glycerol 3-phosphate; 3-Hydroxypropanal; 1-Acylglycerol; Acyl phosphate; Propane-1,3-diol; 1,2-Diacyl-3-beta-D-galactosyl-sn-glycerol; 3-D-Glucosyl-1,2-diacylglycerol; 2-Acyl-3-O-(beta-D-galactosyl)-sn-glycerol; 1,2-Diacyl-3-[3-(alpha-D-N-acetylneuraminyl)-beta-D-galactosyl]-sn-glycerol; 3-beta-D-Galactosyl-sn-glycerol; Digalactosyl-diacylglycerol; Acyl1-monogalactosyl-diacylglycerol; Diglucosyldiacylglycerol; Glycerophosphoglycoglycerolipid; Lipoteichoic acid; 1,2-Diacyl-3-alpha-D-glucosyl-sn-glycerol; alpha-Kojibiosyldiacylglycerol; UDP-6-sulfoquinovose; Sulfoquinovosyldiacylglycerol; Glycerophosphoglycoglycerolipid; Lipoteichoic acid; 1,2-Diacyl-3-O-[beta-D-galactosyl-(1->6)-beta-D-galactosyl]-sn-glycerol

Related pathways
- Glycolysis / Gluconeogenesis; Fatty acid degradation; Glycerophospholipid metabolism
